AGORA2 Escherichia coli XH140A: Alanine and aspartate metabolism
Organism: Escherichia coli XH140A
10 reactions and 13 genes.

1. Alanine Racemase (ALAR), EC 5.1.1.1
   L-alanine ⇌ D-alanine  (cytosol)
   Genes: 1068608.3.996.peg or 1068608.3.1528.peg
   Rhea 20252; KEGG R00401; MetaNetX MNXR95693

2. D-alanine--D-alanine ligase (EC 6.3.2.4) (ALAALA)
   2 D-alanine + ATP → ADP + D-Alanyl-D-alanine + H+ + phosphate  (cytosol)
   MetaNetX MNXR614

3. D-Amino acid dehydrogenase (DAAD), EC 1.4.99.1
   D-alanine + FAD + H2O → FADH2 + Ammonium + Pyruvate  (cytosol)
   Genes: IAE_RS15780
   MetaNetX MNXR82105

4. Argininosuccinate Lyase (ARGSL), EC 4.3.2.1
   N(omega)-(L-Arginino)succinate ⇌ L-arginine + Fumarate  (cytosol)
   Genes: 1068608.3.1373_25.peg or 1068608.3.4064_26.peg
   Rhea 24023; KEGG R01086; MetaNetX MNXR95948

5. Argininosuccinate Synthase (ARGSS), EC 6.3.4.5
   L-aspartate + ATP + L-citrulline → AMP + N(omega)-(L-Arginino)succinate + H+ + Diphosphate  (cytosol)
   Genes: 1068608.3.2686_23.peg
   Rhea 10935; KEGG R01954; MetaNetX MNXR95949

6. Asparagine Synthase (Glutamine-Hydrolysing) (ASNS1), EC 6.3.5.4
   L-aspartate + ATP + L-glutamine + H2O → AMP + L-asparagine + L-glutamate + H+ + Diphosphate  (cytosol)
   Genes: 1068608.3.3475_11.peg
   Rhea 12231; KEGG R00578; MetaNetX MNXR96059

7. L-Asparagine Amidohydrolase / Cyanoamino Acid Metabolism / Nitrogen Metabolism Ec:3.5.1.1 Ec:3.5.1.38 (r0127)
   L-asparagine + H2O → L-aspartate + Ammonium  (cytosol)
   Genes: 1068608.3.104_16.peg or 1068608.3.3370_15.peg
   MetaNetX MNXR81754

8. asparagine synthetase (ASNS2), EC 6.3.1.1
   L-aspartate + ATP + Ammonium → AMP + L-asparagine + H+ + Diphosphate  (cytosol)
   Genes: 1068608.3.3902.peg
   MetaNetX MNXR81756

9. L-aspartase (ASPT), EC 4.3.1.1
   L-aspartate → Fumarate + Ammonium  (cytosol)
   Genes: IAE_RS00040 or IAE_RS14565
   Rhea 16604; KEGG R00490; MetaNetX MNXR96099

10. Aspartate Transaminase (ASPTA), EC 2.6.1.1
   2-Oxoglutarate + L-aspartate ⇌ L-glutamate + Oxaloacetate  (cytosol)
   Genes: 1068608.3.596.peg
   Rhea 21827; KEGG R00355; MetaNetX MNXR96079